F2R14 (sirno/niche_expansion_data): Pentose and glucuronate interconversions
Organism: an organism or community that the file does not name
3 reactions and 2 genes.
The model file names no subsystems; reactions are grouped by the subsystem or pathway that their identifiers have in BiGG, VMH, KEGG or MetaCyc, so a group may be only a fragment of its pathway.

1. Ribitol transport in via proton symporter (Rbtt2)
   H+ [extracellular space] + Ribitol [extracellular space] -> H+ [cytosol] + Ribitol [cytosol]

2. Ribitol dehydrogenase (RBTDG), EC 1.1.1.56
   Nicotinamide adenine dinucleotide + Ribitol <-> H+ + Nicotinamide adenine dinucleotide - reduced + D-Ribulose  (cytosol)
   Genes: SEED_fig_6666666_304703_peg_681

3. RBK Dr (RBK_Dr), EC 2.7.1.16, 2.7.1.47
   ATP + D-Ribulose -> ADP + H+ + D-Ribulose 5-phosphate  (cytosol)
   Genes: SEED_fig_6666666_304703_peg_683